imm904_new (hongzhonglu/Unified_Yeast_GEMs_Database): Galactose metabolism
Organism: Saccharomyces cerevisiae S288C
10 reactions and 7 genes.
The model file names no subsystems; reactions are grouped by the subsystem or pathway that their identifiers have in BiGG, VMH, KEGG or MetaCyc, so a group may be only a fragment of its pathway.

reaction | equation | compartment | EC | gene rule | PMID
alpha D glucoside glucohydrase | D Gal alpha 1 6D Glucose + H2O -> D Galactose + D Glucose | cytosol | 3.2.1.20, 3.2.1.22 | IMA4 | -
Epimelibiose galactohydrolase | Epimelibiose + H2O <-> D Galactose + D Mannose | cytosol | 3.2.1.22 | YBR184W | -
1 alpha D Galactosyl myo inositol galactohydrolase | 1 alpha D Galactosyl myo inositol + H2O <-> D Galactose + myo Inositol | cytosol | 3.2.1.22 | YBR184W | -
galactokinase | ATP + D Galactose -> ADP + alpha D Galactose 1 phosphate + H | cytosol | - | GAL1 | -
galactose 1 phosphate uridylyltransferase | alpha D Galactose 1 phosphate + H + UTP <-> Diphosphate + UDPgalactose | cytosol | 2.7.7.10, 2.7.7.64 | GAL7 | -
Galactosylglycerol galactohydrolase | Galactosylglycerol + H2O <-> D Galactose + Glycerol | cytosol | 3.2.1.22 | YBR184W | -
Melibiitol galactohydrolase | H2O + melibiitol <-> D Galactose + D Sorbitol | cytosol | 3.2.1.22 | YBR184W | -
UTP glucose 1 phosphate uridylyltransferase | D Glucose 1 phosphate + H + UTP <-> Diphosphate + UDPglucose | cytosol | - | UGP1 or YHL012W | -
Raffinose galactohydrolase | H2O + Raffinose -> D Galactose + Sucrose | cytosol | 3.2.1, 3.2.1.22 | YBR184W | -
sucrose hydrolyzing enxyme extracellular | H2O + Sucrose -> D Fructose + D Glucose | extra_organism | 2.4.1.10, 2.4.1.4, 2.4.1.9 | SUC2 | -

Genes: IMA4, YBR184W, GAL1, GAL7, UGP1, YHL012W, SUC2